One subsystem of AGORA2 Bifidobacterium breve MCC 1094, a genome-scale metabolic model of Bifidobacterium breve MCC 1094, version 2.01: 3 reactions and 3 genes.

- ATP + D-glycerate → 3-Phospho-D-glycerate + ADP + H+ in the cytosol. ATP:(R)-Glycerate 3-Phosphotransferase Ec:2.7.1.31, encoded by BBM1094_RS05110 or BBM1094_RS06095. MetaNetX MNXR2756.
- Isocitrate + NADP+ ⇌ oxalatosuccinate(3-) + H+ + NADPH in the cytosol. Isocitrate:NADP+ Oxidoreductase (Decarboxylating) Ec:1.1.1.42, encoded by BBM1094_RS09305. KEGG R01899; MetaNetX MNXR105340.
- oxalatosuccinate(3-) + H+ → 2-Oxoglutarate + CO2 in the cytosol. Oxalosuccinate:NADP+ Oxidoreductase (Decarboxylating) Ec:1.1.1.42, encoded by BBM1094_RS09305. KEGG R00268; MetaNetX MNXR105305.

Genes: BBM1094_RS09305, BBM1094_RS05110, BBM1094_RS06095

Subsystem: Unassigned